One subsystem of Eubacterium rectale ATCC 33656 (vivarium-collective/Rebekahs_Rotation_Project), a genome-scale metabolic model of Agathobacter rectalis ATCC 33656: 5 reactions and 3 genes.

1. L-arabinose isomerase, EC 5.3.1.4
   L-arabinose ⇌ L-Ribulose  (cytoplasm)

2. 2-dehydro-3-deoxygluconokinase, EC 2.7.1.178, 2.7.1.45
   2-Dehydro-3-deoxy-D-gluconate + ATP → 2-Dehydro-3-deoxy-D-gluconate 6-phosphate + ADP + H+  (cytoplasm)
   Genes: 657318.4.peg.595

3. L-ribulose-5-phosphate 3-epimerase, EC 5.1.3.22, 5.-.-.-
   L-Ribulose 5-phosphate ⇌ L-Xylulose 5-phosphate  (cytoplasm)
   Genes: 515619.16.peg.2136

4. L-ribulose-phosphate 4-epimerase, EC 5.1.3.4
   L-Ribulose 5-phosphate ⇌ D-xylulose 5-phosphate(2-)  (cytoplasm)
   Genes: 515619.16.peg.610

5. xylose isomerase, EC 5.3.1.5
   aldehydo-D-xylose ⇌ D-xylulose  (cytoplasm)

Genes: 657318.4.peg.595, 515619.16.peg.2136, 515619.16.peg.610

Subsystem: Pentose and glucuronate interconversions